FUCDEGRA-NP in an organism or community that the file does not name
Subsystem of filtered-Reactions.tbl (DriesClose/Validation-PaRMMoSaHN), a genome-scale metabolic model of an organism or community that the file does not name. It holds 4 reactions and 5 genes.

- NAD + 1,2-Ethanediol <-> H+ + NADH + Glycolaldehyde in the cytosol. 1,2-Ethanediol:NAD+ oxidoreductase (EC 1.1.1.77), encoded by NOEMGP_11310 or NOEMGP_12045 or NOEMGP_12995 or NOEMGP_14250 or NOEMGP_14885. KEGG R01781; MetaNetX MNXR107167.
- NAD + 1,2-Propanediol <-> H+ + NADH + L-Lactaldehyde in the cytosol. Propane-1,2-diol:NAD+ oxidoreductase (EC 1.1.1.77), encoded by NOEMGP_11310 or NOEMGP_12045 or NOEMGP_12995 or NOEMGP_14250 or NOEMGP_14885. KEGG R02257; MetaNetX MNXR107413.
- NAD + (2S)-propane-1,2-diol <-> H+ + NADH + L-Lactaldehyde in the cytosol. (S)-Propane-1,2-diol:NAD+ oxidoreductase (EC 1.1.1.77), encoded by NOEMGP_11310 or NOEMGP_12045 or NOEMGP_12995 or NOEMGP_14250 or NOEMGP_14885.
- NAD + (R)-1,2-Propanediol <-> H+ + NADH + D-Lactaldehyde in the cytosol. (R)-Propane-1,2-diol:NAD+ oxidoreductase (EC 1.1.1.77), encoded by NOEMGP_11310 or NOEMGP_12045 or NOEMGP_12995 or NOEMGP_14250 or NOEMGP_14885. KEGG R03080; MetaNetX MNXR95713.